Leukotriene metabolism in Homo sapiens (part 1 of 2)
Subsystem of blankName (saracardoso/Metabolic_Models), a genome-scale metabolic model of Homo sapiens. It holds 169 reactions and 205 genes.

- H+ + leukotriene C4 -> 5-L-gamma-glutamyl + LTD4 in the extracellular. MAR01084 (EC 2.3.2.2), encoded by GGT5 or GGT1 or GGTLC2 or GGT7 or GGT2P or GGTLC1 or GGT6. PMID 6122208. Closed in the default model.
- H2O + LTD4 -> glycine + leukotriene E4 in the extracellular. MAR01085 (EC 3.4.13.19), encoded by DPEP1 or DPEP3 or DPEP2. PMID 3563417, 6293969. Closed in the default model.
- CoA + H+ + N-acetyl-LTE4 <-> acetyl-CoA + leukotriene E4 in the cytosol. MAR01088 (EC 2.3.1.-), encoded by ZDHHC6 or HHAT or LPCAT2 or NAT14 or SH3GLB1 or ZDHHC8 or PNPLA3 or NAA10 or PORCN or ZDHHC15 or PLA2G15 or ZDHHC2 or YKT6 or NAT9 or NAA40 or LPCAT3 or NAA50 or NAA60 or LPGAT1 or MBOAT7 or PLAAT2 or NAT10 or ZDHHC4 or ESCO1 or MBOAT2 or NAT8 or LIPT1 or LPCAT1 or ZDHHC7 or ZDHHC5 or ZDHHC1 or ZDHHC12 or ZDHHC3 or ZDHHC19 or NAT16 or ZDHHC16 or ESCO2 or MBOAT1 or LCLAT1 or NAA20 or ZDHHC24 or ZDHHC14 or ZDHHC21 or LPCAT4 or ZDHHC13 or ZDHHC22 or MBOAT4 or ZDHHC20 or DGAT2L6 or ZDHHC23 or SATL1 or ZDHHC17 or ZDHHC9 or ZDHHC11 or GLYATL3 or ZDHHC18 or ZDHHC11B or NAA80. PMID 9870464, 9755286, 10833489, 9526099.
- H+ + leukotriene E4 -> 11-trans-LTE4 in the cytosol. MAR01087, no gene assigned.
- CoA + H+ + N-acetyl-LTE4 <-> acetyl-CoA + leukotriene E4 in the nucleus. MAR01091 (EC 2.3.1.-), encoded by ZDHHC6 or HHAT or LPCAT2 or NAT14 or SH3GLB1 or ZDHHC8 or PNPLA3 or NAA10 or PORCN or ZDHHC15 or PLA2G15 or ZDHHC2 or YKT6 or NAT9 or NAA40 or LPCAT3 or NAA50 or NAA60 or LPGAT1 or MBOAT7 or PLAAT2 or NAT10 or ZDHHC4 or ESCO1 or MBOAT2 or NAT8 or LIPT1 or LPCAT1 or ZDHHC7 or ZDHHC5 or ZDHHC1 or ZDHHC12 or ZDHHC3 or ZDHHC19 or NAT16 or ZDHHC16 or ESCO2 or MBOAT1 or LCLAT1 or NAA20 or ZDHHC24 or ZDHHC14 or ZDHHC21 or LPCAT4 or ZDHHC13 or ZDHHC22 or MBOAT4 or ZDHHC20 or DGAT2L6 or ZDHHC23 or SATL1 or ZDHHC17 or ZDHHC9 or ZDHHC11 or GLYATL3 or ZDHHC18 or ZDHHC11B or NAA80. PMID 9870464, 9755286, 10833489, 9526099.
- 5,6-epoxytetraene + H2O + NADP+ -> H+ + leukotriene A4 + NADPH + O2 in the cytosol. MAR01093 (EC 1.13.11.31, 1.13.11.34), encoded by ALOX5 or ALOX12. PMID 10224163, 9870464, 11323741. Closed in the default model.
- H2O + leukotriene A4 -> leukotriene B4 in the cytosol. MAR01080 (EC 3.3.2.6, 3.4.11.6), encoded by LTA4H or RNPEP. PMID 6490615, 2995393.
- leukotriene B4 + NAD+ -> 12-keto-LTB4 + H+ + NADH in the cytosol. MAR01100 (EC 1.1.1.184), encoded by DHRS4 or CBR1 or CBR3. PMID 9862787, 11368003, 9799565.
- 12-keto-LTB4 + H+ + NADPH + O2 -> 12-oxo-20-hydroxy-LTB4 + H2O + NADP+ in the cytosol. MAR01107 (EC 1.14.13.30), encoded by CYP4F11 or CYP4F22 or CYP4F2 or CYP4F8 or CYP4F3. PMID 9799565, 9862787, 11368003.
- 12-oxo-20-hydroxy-LTB4 + H+ + NADPH + O2 -> 12-oxo-20-dihydroxy-LTB4 + H2O + NADP+ in the cytosol. MAR01109 (EC 1.14.13.30), encoded by CYP4F11 or CYP4F22 or CYP4F2 or CYP4F8 or CYP4F3. PMID 9799565, 9862787, 11368003.
- 12-oxo-20-dihydroxy-LTB4 + H+ + NADPH + O2 -> 12-oxo-20-trihydroxy-LTB4 + H2O + NADP+ in the cytosol. MAR01111 (EC 1.14.13.30), encoded by CYP4F11 or CYP4F22 or CYP4F2 or CYP4F8 or CYP4F3. PMID 9799565, 9862787, 11368003.
- 12-oxo-20-carboxy-LTB4 + H+ + H2O <-> 12-oxo-20-trihydroxy-LTB4 in the cytosol. MAR01114, no gene assigned. PMID 9799565, 9862787, 11368003.
- 12,20-dioxo-LTB4 + H2O <-> 12-oxo-20-dihydroxy-LTB4 in the cytosol. MAR01113, no gene assigned. PMID 9799565, 9862787, 11368003.
- 12-keto-LTB4 + GSH <-> 12-oxo-c-LTB3 in the cytosol. MAR01119 (EC 2.5.1.18), encoded by MGST1 or GSTO2 or GSTP1 or MGST2 or GSTT2 or GSTZ1 or GSTT2B or GSTM1 or GSTM5 or GSTM3 or MGST3 or PTGES or GSTO1 or HPGDS or GSTM4 or GSTA4 or GSTA3 or GSTA5 or GSTK1 or GSTM2 or GSTA1 or GSTA2. PMID 8244977.
- 10,11-dihydro-12R-hydroxy-LTC4 + NADP+ <-> 12-oxo-c-LTB3 + H+ + NADPH in the cytosol. MAR01123 (EC 1.1.1.184), encoded by DHRS4 or CBR1 or CBR3. PMID 8244977.
- 12-keto-LTB4 + H+ + NADH -> 10,11-dihydro-12-oxo-LTB4 + NAD+ in the cytosol. MAR01228 (EC 1.3.1.-), encoded by PTGR1 or HSD17B12 or TECRL. PMID 9862787, 8244977.
- 10,11-dihydro-12-oxo-LTB4 + H+ + NADPH -> 10,11-dihydro-LTB4 + NADP+ in the cytosol. MAR01231 (EC 1.1.1.184), encoded by DHRS4 or CBR1 or CBR3. PMID 9862787, 8244977. Closed in the default model.
- 10,11-dihydro-LTB4 + H+ + NADPH + O2 -> 20-OH-10,11-dihydro-LTB4 + H2O + NADP+ in the cytosol. MAR01234 (EC 1.14.13.30), encoded by CYP4F11 or CYP4F22 or CYP4F2 or CYP4F8 or CYP4F3. PMID 9862787, 8244977. Closed in the default model.
- 20-OH-10,11-dihydro-LTB4 + H+ + NADPH + O2 -> 10,11-dihydro-20-dihydroxy-LTB4 + H2O + NADP+ in the cytosol. MAR01236 (EC 1.14.13.30), encoded by CYP4F11 or CYP4F22 or CYP4F2 or CYP4F8 or CYP4F3. PMID 9862787, 8244977.
- 10,11-dihydro-20-dihydroxy-LTB4 + H+ + NADPH + O2 -> 10,11-dihydro-20-trihydroxy-LTB4 + H2O + NADP+ in the cytosol. MAR01238 (EC 1.14.13.30), encoded by CYP4F11 or CYP4F22 or CYP4F2 or CYP4F8 or CYP4F3. PMID 9862787, 8244977.
- 10,11-dihydro-20-trihydroxy-LTB4 <-> 20-COOH-10,11-dihydro-LTB4 + H+ + H2O in the cytosol. MAR01241, no gene assigned.
- 20-COOH-10,11-dihydro-LTB4 + NADP+ -> 20-COOH-LTB4 + H+ + NADPH in the cytosol. MAR01244 (EC 1.1.1.184), encoded by DHRS4 or CBR1 or CBR3. PMID 9862787, 8847485. Closed in the default model.
- 20-COOH-LTB4 + 2 H+ + NADH <-> 20-oxo-LTB4 + H2O + NAD+ in the cytosol. MAR01132 (EC 1.2.1.3), encoded by ALDH3A2 or ALDH2 or ALDH1B1 or ALDH9A1 or ALDH7A1. PMID 9799565, 9862787, 11368003.
- 20-OH-LTB4 + NAD+ <-> 20-oxo-LTB4 + H+ + NADH in the cytosol. MAR01129 (EC 1.1.1.1), encoded by ADHFE1 or ADH6 or ADH1A or ADH7 or ADH1B or ADH5 or ADH4 or ADH1C. PMID 9862787, 11368003, 9799565.
- 20-COOH-LTB4 + ATP + CoA -> 20-CoA-20-oxo-LTB4 + AMP + PPi in the cytosol. MAR01248 (EC 6.2.1.3), encoded by ACSL4 or ACSBG1 or ACSL3 or ACSBG2 or SLC27A2 or ACSL1 or ACSL6 or ACSL5 or MEIKIN. PMID 9784915. Closed in the default model.
- 10,11-dihydro-12-epi-LTB4 + NADP+ <-> 10,11-dihydro-12-oxo-LTB4 + H+ + NADPH in the cytosol. MAR01280 (EC 1.1.1.184), encoded by DHRS4 or CBR1 or CBR3.
- H+ + leukotriene B4 + NADPH + O2 -> 20-OH-LTB4 + H2O + NADP+ in the cytosol. MAR01126 (EC 1.14.13.30), encoded by CYP4F11 or CYP4F22 or CYP4F2 or CYP4F8 or CYP4F3.
- 20-OH-LTB4 + H+ + NADPH + O2 -> 20-dihydroxy-LTB4 + H2O + NADP+ in the cytosol. MAR01137 (EC 1.14.13.30), encoded by CYP4F11 or CYP4F22 or CYP4F2 or CYP4F8 or CYP4F3. PMID 9799565, 9862787, 11368003.
- 20-dihydroxy-LTB4 + H+ + NADPH + O2 -> 20-trihydroxy-LTB4 + H2O + NADP+ in the cytosol. MAR01139 (EC 1.14.13.30), encoded by CYP4F11 or CYP4F22 or CYP4F2 or CYP4F8 or CYP4F3. PMID 9799565, 9862787, 11368003.
- GSH + leukotriene A4 -> leukotriene C4 in the cytosol. MAR01081 (EC 4.4.1.20), encoded by LTC4S. PMID 8052639, 7937884.
- H2O + leukotriene C4 -> glutamate + LTD4 in the cytosol. MAR04796 (EC 2.3.2.2), encoded by GGT5 or GGT1 or GGTLC2 or GGT7 or GGT2P or GGT6 or GGTLC3. PMID 1968061. Closed in the default model.
- H2O + leukotriene A4 -> 12-epi-LTB4 in the cytosol. MAR01092, no gene assigned.
- H+ + leukotriene A4 + NADPH + O2 -> 5,6-epoxytetraene + H2O + NADP+ in the nucleus. MAR01096 (EC 1.13.11.31, 1.13.11.34), encoded by ALOX5 or ALOX12. PMID 10224163, 9870464, 11323741. Closed in the default model.
- 13,14-dihydro-15-oxo-lipoxin A4 + NADP+ <-> 15-oxo-lipoxin A4 + H+ + NADPH in the cytosol. MAR01098 (EC 1.1.1.-), encoded by HSD17B14 or HSD3B7 or DHRS2 or HTATIP2 or RDH10 or MDH1B or RDH12 or CBR4 or CTBP1 or RDH13 or BDH2 or HSD11B1L or SDR9C7 or SDR16C5 or HSD11B2 or SDR42E2 or SDR42E1 or WWOX or AKR1C1 or ADH5 or AKR1B10 or HSD17B11 or AKR1C4 or HSD17B8 or AKR1B15 or RDH14. PMID 10837478.
- 15-oxo-lipoxin A4 + H+ + NADH <-> lipoxin A4 + NAD+ in the cytosol. MAR01097 (EC 1.1.1.141), encoded by HPGD.
- 13,14-dihydro-15-oxo-lipoxin A4 + H+ + NADPH <-> 13,14-dihydro-lipoxin A4 + NADP+ in the cytosol. MAR01099 (EC 1.1.1.141), encoded by HPGD.
- leukotriene B4 + NAD+ -> 12-keto-LTB4 + H+ + NADH in the mitochondria. MAR01101 (EC 1.1.1.184), encoded by DHRS4 or CBR1 or CBR3. PMID 9862787, 11368003, 9799565. Closed in the default model.
- 12-keto-LTB4 + GSH <-> 12-oxo-c-LTB3 in the mitochondria. MAR01120 (EC 2.5.1.18), encoded by MGST1 or GSTO2 or GSTP1 or MGST2 or GSTT2 or GSTZ1 or GSTT2B or GSTM1 or GSTM5 or GSTM3 or MGST3 or PTGES or GSTO1 or HPGDS or GSTM4 or GSTA4 or GSTA3 or GSTA5 or GSTK1 or GSTM2 or GSTA1 or GSTA2. PMID 8244977.
- 10,11-dihydro-12R-hydroxy-LTC4 + NADP+ <-> 12-oxo-c-LTB3 + H+ + NADPH in the mitochondria. MAR01124 (EC 1.1.1.184), encoded by DHRS4 or CBR1 or CBR3. PMID 8244977.
- 12-keto-LTB4 + H+ + NADH -> 10,11-dihydro-12-oxo-LTB4 + NAD+ in the mitochondria. MAR01229 (EC 1.3.1.-), encoded by PTGR1 or HSD17B12 or TECRL. PMID 9862787, 8244977.
- 10,11-dihydro-12-oxo-LTB4 + H+ + NADPH -> 10,11-dihydro-LTB4 + NADP+ in the mitochondria. MAR01232 (EC 1.1.1.184), encoded by DHRS4 or CBR1 or CBR3. PMID 9862787, 8244977. Closed in the default model.
- 10,11-dihydro-12-epi-LTB4 + NADP+ <-> 10,11-dihydro-12-oxo-LTB4 + H+ + NADPH in the mitochondria. MAR01281 (EC 1.1.1.184), encoded by DHRS4 or CBR1 or CBR3.
- leukotriene B4 + NADP+ -> 12-keto-LTB4 + H+ + NADPH in the mitochondria. MAR01102 (EC 1.1.1.184), encoded by DHRS4 or CBR1 or CBR3. PMID 7929234, 1326548.
- leukotriene B4 + NAD+ -> 12-keto-LTB4 + H+ + NADH in the endoplasmic reticulum. MAR01103 (EC 1.1.1.184), encoded by DHRS4 or CBR1 or CBR3. PMID 9862787, 11368003, 9799565.
- 12-keto-LTB4 + H+ + NADPH + O2 -> 12-oxo-20-hydroxy-LTB4 + H2O + NADP+ in the endoplasmic reticulum. MAR01108 (EC 1.14.13.30), encoded by CYP4F11 or CYP4F22 or CYP4F2 or CYP4F8 or CYP4F3. PMID 9799565, 9862787, 11368003.
- 12-oxo-20-hydroxy-LTB4 + H+ + NADPH + O2 -> 12-oxo-20-dihydroxy-LTB4 + H2O + NADP+ in the endoplasmic reticulum. MAR01110 (EC 1.14.13.30), encoded by CYP4F11 or CYP4F22 or CYP4F2 or CYP4F8 or CYP4F3. PMID 9799565, 9862787, 11368003.
- 12-oxo-20-dihydroxy-LTB4 + H+ + NADPH + O2 -> 12-oxo-20-trihydroxy-LTB4 + H2O + NADP+ in the endoplasmic reticulum. MAR01112 (EC 1.14.13.30), encoded by CYP4F11 or CYP4F22 or CYP4F2 or CYP4F8 or CYP4F3. PMID 9799565, 9862787, 11368003.
- 12-oxo-20-carboxy-LTB4 + H+ + H2O <-> 12-oxo-20-trihydroxy-LTB4 in the endoplasmic reticulum. MAR01115, no gene assigned. PMID 9799565, 9862787, 11368003.
- 12-keto-LTB4 + GSH <-> 12-oxo-c-LTB3 in the endoplasmic reticulum. MAR01121 (EC 2.5.1.18), encoded by MGST1 or GSTO2 or GSTP1 or MGST2 or GSTT2 or GSTZ1 or GSTT2B or GSTM1 or GSTM5 or GSTM3 or MGST3 or PTGES or GSTO1 or HPGDS or GSTM4 or GSTA4 or GSTA3 or GSTA5 or GSTK1 or GSTM2 or GSTA1 or GSTA2. PMID 8244977.
- leukotriene B4 + NADP+ -> 12-keto-LTB4 + H+ + NADPH in the peroxisome. MAR01105 (EC 1.1.1.184), encoded by DHRS4 or CBR1 or CBR3. PMID 7929234, 1326548.
- 12-keto-LTB4 + GSH <-> 12-oxo-c-LTB3 in the peroxisome. MAR01122 (EC 2.5.1.18), encoded by MGST1 or GSTO2 or GSTP1 or MGST2 or GSTT2 or GSTZ1 or GSTT2B or GSTM1 or GSTM5 or GSTM3 or MGST3 or PTGES or GSTO1 or HPGDS or GSTM4 or GSTA4 or GSTA3 or GSTA5 or GSTK1 or GSTM2 or GSTA1 or GSTA2. PMID 8244977.
- 10,11-dihydro-12R-hydroxy-LTC4 + NADP+ <-> 12-oxo-c-LTB3 + H+ + NADPH in the peroxisome. MAR01125 (EC 1.1.1.184), encoded by DHRS4 or CBR1 or CBR3. PMID 8244977.
- 12-keto-LTB4 + H+ + NADH -> 10,11-dihydro-12-oxo-LTB4 + NAD+ in the peroxisome. MAR01230 (EC 1.3.1.-), encoded by PTGR1 or HSD17B12 or TECRL. PMID 9862787, 8244977.
- 10,11-dihydro-12-oxo-LTB4 + H+ + NADPH -> 10,11-dihydro-LTB4 + NADP+ in the peroxisome. MAR01233 (EC 1.1.1.184), encoded by DHRS4 or CBR1 or CBR3. PMID 9862787, 8244977.
- 10,11-dihydro-LTB4-CoA + AMP + PPi <-> 10,11-dihydro-LTB4 + ATP + CoA in the peroxisome. MAR01266 (EC 6.2.1.3), encoded by ACSL4 or ACSBG1 or ACSL3 or ACSBG2 or SLC27A2 or ACSL1 or ACSL6 or ACSL5 or MEIKIN. PMID 9784915.
- leukotriene B4 + NAD+ -> 12-keto-LTB4 + H+ + NADH in the peroxisome. MAR01106 (EC 1.1.1.184), encoded by DHRS4 or CBR1 or CBR3. PMID 9862787, 11368003, 9799565. Closed in the default model.
- 12-oxo-10,11-dihydro-20-COOH-LTB4 + NADP+ <-> 12-oxo-20-carboxy-LTB4 + H+ + NADPH in the cytosol. MAR01116 (EC 1.1.1.184), encoded by DHRS4 or CBR1 or CBR3. PMID 8244977, 9862787.
- 12-oxo-10,11-dihydro-20-COOH-LTB4 + NADP+ <-> 12-oxo-20-carboxy-LTB4 + H+ + NADPH in the endoplasmic reticulum. MAR01117 (EC 1.1.1.184), encoded by DHRS4 or CBR1 or CBR3. PMID 8244977, 9862787.
- H+ + leukotriene B4 + NADPH + O2 -> 20-OH-LTB4 + H2O + NADP+ in the mitochondria. MAR01127 (EC 1.14.13.30), encoded by CYP4F11 or CYP4F22 or CYP4F2 or CYP4F8 or CYP4F3.
- 20-OH-LTB4 + NAD+ <-> 20-oxo-LTB4 + H+ + NADH in the mitochondria. MAR01130 (EC 1.1.1.1), encoded by ADHFE1 or ADH6 or ADH1A or ADH7 or ADH1B or ADH5 or ADH4 or ADH1C. PMID 9862787, 11368003, 9799565.
- 20-COOH-LTB4 + 2 H+ + NADH <-> 20-oxo-LTB4 + H2O + NAD+ in the mitochondria. MAR01133 (EC 1.2.1.3), encoded by ALDH3A2 or ALDH2 or ALDH1B1 or ALDH9A1 or ALDH7A1. PMID 9799565, 9862787, 11368003.
- H+ + leukotriene B4 + NADPH + O2 -> 20-OH-LTB4 + H2O + NADP+ in the endoplasmic reticulum. MAR01128 (EC 1.14.13.30), encoded by CYP4F11 or CYP4F22 or CYP4F2 or CYP4F8 or CYP4F3. Closed in the default model.
- 20-OH-LTB4 + NAD+ -> 20-oxo-LTB4 + H+ + NADH in the endoplasmic reticulum. MAR01131 (EC 1.1.1.1), encoded by ADHFE1 or ADH6 or ADH1A or ADH7 or ADH1B or ADH5 or ADH4 or ADH1C. PMID 9862787, 11368003, 9799565. Closed in the default model.
- 20-OH-LTB4 + H+ + NADPH + O2 -> 20-dihydroxy-LTB4 + H2O + NADP+ in the endoplasmic reticulum. MAR01138 (EC 1.14.13.30), encoded by CYP4F11 or CYP4F22 or CYP4F2 or CYP4F8 or CYP4F3. PMID 9799565, 9862787, 11368003. Closed in the default model.
- 20-dihydroxy-LTB4 -> 20-oxo-LTB4 + H2O in the endoplasmic reticulum. MAR01136, no gene assigned. PMID 9799565, 9862787, 11368003. Closed in the default model.
- 20-dihydroxy-LTB4 + H+ + NADPH + O2 -> 20-trihydroxy-LTB4 + H2O + NADP+ in the endoplasmic reticulum. MAR01140 (EC 1.14.13.30), encoded by CYP4F11 or CYP4F22 or CYP4F2 or CYP4F8 or CYP4F3. PMID 9799565, 9862787, 11368003. Closed in the default model.
- 20-COOH-LTB4 + 2 H+ + NADH -> 20-oxo-LTB4 + H2O + NAD+ in the endoplasmic reticulum. MAR01134 (EC 1.2.1.3), encoded by ALDH3A2 or ALDH2 or ALDH1B1 or ALDH9A1 or ALDH7A1. PMID 9799565, 9862787, 11368003. Closed in the default model.
- 20-COOH-LTB4 + H+ + H2O -> 20-trihydroxy-LTB4 in the endoplasmic reticulum. MAR01142, no gene assigned. PMID 9799565, 9862787, 11368003. Closed in the default model.
- 5-oxo-6-trans-LTB4 + H+ + NADPH <-> 6-trans-LTB4 + NADP+ in the cytosol. MAR01146 (EC 1.1.1.184), encoded by DHRS4 or CBR1 or CBR3. PMID 9694844.
- 5-oxo-6-trans-LTB4 + H+ + NADPH <-> 6-trans-LTB4 + NADP+ in the mitochondria. MAR01147 (EC 1.1.1.184), encoded by DHRS4 or CBR1 or CBR3. PMID 9694844.
- 5-oxo-6-trans-LTB4 + H+ + NADPH <-> 6-trans-LTB4 + NADP+ in the peroxisome. MAR01148 (EC 1.1.1.184), encoded by DHRS4 or CBR1 or CBR3. PMID 9694844.
- 5-oxo-6-trans-LTB4 + H+ + NADPH <-> 6,7-dihydro-5-oxo-LTB4 + NADP+ in the cytosol. MAR01149, encoded by CYP3A43 or CYP2D6 or CYP3A5 or CYP2C18 or CYP2E1 or CYP2J2 or CYP19A1 or CYP1B1 or CYP2C9 or CYP2C8 or CYP1A1 or CYP1A2 or CYP4B1 or CYP2U1 or CYP3A4 or CYP3A7 or CYP2S1 or CYP4F11 or CYP4Z1 or CYP4F12 or CYP4X1 or CYP4F8 or CYP2B6 or CYP2F1 or CYP2A13 or CYP2A7 or CYP2A6 or CYP3A7-CYP3A51P.
- 6,7-dihydro-5-oxo-LTB4 + H+ + NADPH <-> 6,7-dihydro-LTB4 + NADP+ in the cytosol. MAR01153 (EC 1.14.14.1), encoded by CYP3A43 or CYP2D6 or CYP3A5 or CYP2C18 or CYP2E1 or CYP2J2 or CYP19A1 or CYP1B1 or CYP2C9 or CYP2C8 or CYP1A1 or CYP1A2 or CYP4B1 or CYP2U1 or CYP3A4 or CYP3A7 or CYP2C19 or CYP2S1 or CYP4F11 or CYP4Z1 or CYP4F12 or CYP4X1 or CYP4F8 or CYP2B6 or CYP2F1 or CYP2A13 or CYP2A7 or CYP2A6 or CYP3A7-CYP3A51P. PMID 9694844.
- 5-oxo-12(R)-hydroxy-eicosa-(8E,10E,14Z)-trienoyl-CoA + AMP + PPi <-> 6,7-dihydro-5-oxo-LTB4 + ATP + CoA in the cytosol. MAR01157 (EC 6.2.1.3), encoded by ACSL4 or ACSBG1 or ACSL3 or ACSBG2 or SLC27A2 or ACSL1 or ACSL6 or ACSL5 or MEIKIN. PMID 9784915.
- 5-oxo-6-trans-LTB4 + H+ + NADPH <-> 6,7-dihydro-5-oxo-LTB4 + NADP+ in the mitochondria. MAR01150, encoded by CYP3A43 or CYP2D6 or CYP3A5 or CYP2C18 or CYP2E1 or CYP2J2 or CYP19A1 or CYP1B1 or CYP2C9 or CYP2C8 or CYP1A1 or CYP1A2 or CYP4B1 or CYP2U1 or CYP3A4 or CYP3A7 or CYP2S1 or CYP4F11 or CYP4Z1 or CYP4F12 or CYP4X1 or CYP4F8 or CYP2B6 or CYP2F1 or CYP2A13 or CYP2A7 or CYP2A6 or CYP3A7-CYP3A51P.
- 6,7-dihydro-5-oxo-LTB4 + H+ + NADPH <-> 6,7-dihydro-LTB4 + NADP+ in the mitochondria. MAR01154 (EC 1.14.14.1), encoded by CYP3A43 or CYP2D6 or CYP3A5 or CYP2C18 or CYP2E1 or CYP2J2 or CYP19A1 or CYP1B1 or CYP2C9 or CYP2C8 or CYP1A1 or CYP1A2 or CYP4B1 or CYP2U1 or CYP3A4 or CYP3A7 or CYP2C19 or CYP2S1 or CYP4F11 or CYP4Z1 or CYP4F12 or CYP4X1 or CYP4F8 or CYP2B6 or CYP2F1 or CYP2A13 or CYP2A7 or CYP2A6 or CYP3A7-CYP3A51P. PMID 9694844.
- 5-oxo-12(R)-hydroxy-eicosa-(8E,10E,14Z)-trienoyl-CoA + AMP + PPi <-> 6,7-dihydro-5-oxo-LTB4 + ATP + CoA in the mitochondria. MAR01158 (EC 6.2.1.3), encoded by ACSL4 or ACSBG1 or ACSL3 or ACSBG2 or SLC27A2 or ACSL1 or ACSL6 or ACSL5 or MEIKIN. PMID 9784915.
- 5-oxo-6-trans-LTB4 + H+ + NADPH <-> 6,7-dihydro-5-oxo-LTB4 + NADP+ in the endoplasmic reticulum. MAR01151, encoded by CYP3A43 or CYP2D6 or CYP3A5 or CYP2C18 or CYP2E1 or CYP2J2 or CYP19A1 or CYP1B1 or CYP2C9 or CYP2C8 or CYP1A1 or CYP1A2 or CYP4B1 or CYP2U1 or CYP3A4 or CYP3A7 or CYP2S1 or CYP4F11 or CYP4Z1 or CYP4F12 or CYP4X1 or CYP4F8 or CYP2B6 or CYP2F1 or CYP2A13 or CYP2A7 or CYP2A6 or CYP3A7-CYP3A51P.
- 6,7-dihydro-5-oxo-LTB4 + H+ + NADPH <-> 6,7-dihydro-LTB4 + NADP+ in the endoplasmic reticulum. MAR01155 (EC 1.14.14.1), encoded by CYP3A43 or CYP2D6 or CYP3A5 or CYP2C18 or CYP2E1 or CYP2J2 or CYP19A1 or CYP1B1 or CYP2C9 or CYP2C8 or CYP1A1 or CYP1A2 or CYP4B1 or CYP2U1 or CYP3A4 or CYP3A7 or CYP2C19 or CYP2S1 or CYP4F11 or CYP4Z1 or CYP4F12 or CYP4X1 or CYP4F8 or CYP2B6 or CYP2F1 or CYP2A13 or CYP2A7 or CYP2A6 or CYP3A7-CYP3A51P. PMID 9694844.
- 5-oxo-6-trans-LTB4 + H+ + NADPH <-> 6,7-dihydro-5-oxo-LTB4 + NADP+ in the peroxisome. MAR01152, encoded by CYP3A43 or CYP2D6 or CYP3A5 or CYP2C18 or CYP2E1 or CYP2J2 or CYP19A1 or CYP1B1 or CYP2C9 or CYP2C8 or CYP1A1 or CYP1A2 or CYP4B1 or CYP2U1 or CYP3A4 or CYP3A7 or CYP2S1 or CYP4F11 or CYP4Z1 or CYP4F12 or CYP4X1 or CYP4F8 or CYP2B6 or CYP2F1 or CYP2A13 or CYP2A7 or CYP2A6 or CYP3A7-CYP3A51P.
- 6,7-dihydro-5-oxo-LTB4 + H+ + NADPH <-> 6,7-dihydro-LTB4 + NADP+ in the peroxisome. MAR01156 (EC 1.14.14.1), encoded by CYP3A43 or CYP2D6 or CYP3A5 or CYP2C18 or CYP2E1 or CYP2J2 or CYP19A1 or CYP1B1 or CYP2C9 or CYP2C8 or CYP1A1 or CYP1A2 or CYP4B1 or CYP2U1 or CYP3A4 or CYP3A7 or CYP2C19 or CYP2S1 or CYP4F11 or CYP4Z1 or CYP4F12 or CYP4X1 or CYP4F8 or CYP2B6 or CYP2F1 or CYP2A13 or CYP2A7 or CYP2A6 or CYP3A7-CYP3A51P. PMID 9694844.
- 5-oxo-12(R)-hydroxy-eicosa-(8E,10E,14Z)-trienoyl-CoA + AMP + PPi -> 6,7-dihydro-5-oxo-LTB4 + ATP + CoA in the endoplasmic reticulum. MAR01159 (EC 6.2.1.3), encoded by ACSL4 or ACSBG1 or ACSL3 or ACSBG2 or SLC27A2 or ACSL1 or ACSL6 or ACSL5 or MEIKIN. PMID 9784915. Closed in the default model.
- 5-oxo-12(R)-hydroxy-eicosa-(8E,10E,14Z)-trienoyl-CoA + AMP + PPi -> 6,7-dihydro-5-oxo-LTB4 + ATP + CoA in the peroxisome. MAR01160 (EC 6.2.1.3), encoded by ACSL4 or ACSBG1 or ACSL3 or ACSBG2 or SLC27A2 or ACSL1 or ACSL6 or ACSL5 or MEIKIN. PMID 9784915. Closed in the default model.